Path2Models BMID000000140271: Biosynthesis of vancomycin group antibiotics
Organism: Ferrimonas balearica (strain DSM 9799 / CCM 4581 / PAT)
1 reaction and 3 genes.
The model assigns no subsystems; reactions are grouped by the KEGG pathway of their KEGG reaction, so a group may be only a fragment of its pathway. Arrows are two-way because the pipeline did not curate directions.

reaction | equation | compartment | EC | gene rule | PMID
dTDPglucose 4,6-hydro-lyase | H2O + dTDP-4-dehydro-6-deoxy-alpha-D-glucose ⇌ dTDP-alpha-D-glucose | intracellular | 4.2.1.46 | rfbB [Fbal_1081] or FBAL_RS11085 [Fbal_2187] or MetaCyc_GHY2_1126_MONOMER | -